Organism: Homo sapiens
Category: Metabolic

Reactions
1. NADH + Dihydroxyacetone phosphate + Hydrogen Ion => NAD + Glycerol 3-phosphate; enzyme: Glycerol-3-phosphate dehydrogenase [NAD(+)], cytoplasmic (GPD1)
2. Tetracosanoyl-CoA + Glycerol 3-phosphate => Coenzyme A + LPA(24:0/0:0); enzyme: Glycerol-3-phosphate acyltransferase 1, mitochondrial (GPAM)
3. LPA(24:0/0:0) + gamma-Linolenoyl-CoA => Coenzyme A + PA(24:0/18:3(6Z,9Z,12Z)); enzyme: 1-acyl-sn-glycerol-3-phosphate acyltransferase alpha (AGPAT1)
4. Water + PA(24:0/18:3(6Z,9Z,12Z)) => DG(24:0/18:3(6Z,9Z,12Z)/0:0) + Phosphate; enzyme: Phosphatidate phosphatase LPIN1 (LPIN1)
5. Clupanodonoyl-CoA + DG(24:0/18:3(6Z,9Z,12Z)/0:0) => Coenzyme A + TG(24:0/18:3(6Z,9Z,12Z)/22:5(7Z,10Z,13Z,16Z,19Z)); enzyme: Diacylglycerol O-acyltransferase 1 (DGAT1)

Linked pathways
Glycolysis via Dihydroxyacetone phosphate

Proteins
Glycerol-3-phosphate acyltransferase 1, mitochondrial (GPAM, Q9HCL2); Glycerol-3-phosphate dehydrogenase [NAD(+)], cytoplasmic (GPD1, P21695); 1-acyl-sn-glycerol-3-phosphate acyltransferase alpha (AGPAT1, Q99943); Diacylglycerol O-acyltransferase 1 (DGAT1, O75907); Phosphatidate phosphatase LPIN1 (LPIN1, Q14693)

Metabolites
Clupanodonoyl-CoA; Coenzyme A; DG(24:0/18:3(6Z,9Z,12Z)/0:0); Dihydroxyacetone phosphate; Glycerol 3-phosphate; Hydrogen Ion; LPA(24:0/0:0); NAD; NADH; PA(24:0/18:3(6Z,9Z,12Z)); Phosphate; TG(24:0/18:3(6Z,9Z,12Z)/22:5(7Z,10Z,13Z,16Z,19Z)); Tetracosanoyl-CoA; Water; gamma-Linolenoyl-CoA

Summary
A triglyceride (TG, triacylglycerol, TAG, or triacylglyceride) is an ester derived from glycerol and three fatty acids. Triglycerides are the main constituents of body fat in humans and other animals, as well as vegetable fat. They are also present in the blood to enable the bidirectional transference of adipose fat and blood glucose from the liver, and are a major component of human skin oils. (Wikipedia) De novo biosynthesis of triglycerides is also known as the phosphatidic acid pathway, and it is mainly associated with the liver and adipose tissue. All membrane-localized enzymes are coloured dark green in the image. First, dihydroxyacetone phosphate (or glycerone phosphate) from glycolysis is used by the cytosolic enzyme glycerol-3-phosphate dehydrogenase [NAD(+)] to synthesize sn-glycerol 3-phosphate. Second, the mitochondrial outer membrane enzyme glycerol-3-phosphate acyltransferase esterifies an acyl-group to the sn-1 position of sn-glycerol 3-phosphate to form 1-acyl-sn-glycerol 3-phosphate (lysophosphatidic acid or LPA). The next three steps are localized to the endoplasmic reticulum membrane. The enzyme 1-acyl-sn-glycerol-3-phosphate acyltransferase converts LPA into phosphatidic acid (1,2-diacyl-sn-glycerol 3-phosphate) by esterifying an acyl-group to the sn-2 position of the glycerol backbone. Next, magnesium-dependent phosphatidate phosphatase catalyzes the conversion of phosphatidic acid into diacylglycerol. Last, the enzyme diacylglycerol O-acyltransferase synthesizes triacylglycerol from diacylglycerol and a fatty acyl-CoA.

References
PMID 18238778, PMID 21873652, PMID 16214399, PMID 8944226, PMID 24549054, PMID 7772607, PMID 14702039, PMID 17974005

Pathway: De Novo Triacylglycerol Biosynthesis TG(24:0/18:3(6Z,9Z,12Z)/22:5(7Z,10Z,13Z,16Z,19Z)) (SMP0020427, PW021302)